"Histidine Metabolism" in an organism or community that the file does not name
Subsystem of GEM-iWP2 (zhanglab/GEM-iWP2), a genome-scale metabolic model of an organism or community that the file does not name. It holds 15 reactions and 14 genes.

1. phosphoribosylpyrophosphate synthetase, EC 2.7.6.1
   ATP + alpha-D-Ribose 5-phosphate <-> AMP + H+ + 5-Phospho-alpha-D-ribose 1-diphosphate  (cytosol)
   Genes: sps_RS21430

2. ATP phosphoribosyltransferase, EC 2.4.2.17
   ATP + 5-Phospho-alpha-D-ribose 1-diphosphate -> Diphosphate + 1-(5-Phosphoribosyl)-ATP  (cytosol)
   Genes: sps_RS06490

3. phosphoribosyl-ATP pyrophosphatase, EC 3.6.1.31
   H2O + 1-(5-Phosphoribosyl)-ATP -> H+ + Diphosphate + 1-(5-Phosphoribosyl)-AMP  (cytosol)
   Genes: sps_RS06525

4. phosphoribosyl-AMP cyclohydrolase, EC 3.6.1.31
   H+ + H2O + 1-(5-Phosphoribosyl)-AMP -> 1-(5-Phosphoribosyl)-5-[(5-phosphoribosylamino)methylideneamino]imidazole-4-carboxamide  (cytosol)
   Genes: sps_RS06525

5. 1-(5-phosphoribosyl)-5-[(5-phosphoribosylamino)methylideneamino)imidazole-4-carboxamide isomerase (irreversible), EC 5.3.1.16
   1-(5-Phosphoribosyl)-5-[(5-phosphoribosylamino)methylideneamino]imidazole-4-carboxamide -> 5-[(5-phospho-1-deoxyribulos-1-ylamino)methylideneamino]-1-(5-phosphoribosyl)imidazole-4-carboxamide  (cytosol)
   Genes: sps_RS06515

6. Imidazole-glycerol-3-phosphate synthase, EC 2.4.2.-
   L-Glutamine + 5-[(5-phospho-1-deoxyribulos-1-ylamino)methylideneamino]-1-(5-phosphoribosyl)imidazole-4-carboxamide -> 5-Amino-1-(5-Phospho-D-ribosyl)imidazole-4-carboxamide + D-erythro-1-(Imidazol-4-yl)glycerol 3-phosphate + L-Glutamate + 2 H+  (cytosol)
   Genes: sps_RS06510 and sps_RS06520

7. imidazoleglycerol-phosphate dehydratase, EC 4.2.1.19
   D-erythro-1-(Imidazol-4-yl)glycerol 3-phosphate + H+ -> H2O + 3-(Imidazol-4-yl)-2-oxopropyl phosphate  (cytosol)
   Genes: sps_RS06505

8. histidinol-phosphate transaminase, EC 2.6.1.9
   L-Glutamate + 3-(Imidazol-4-yl)-2-oxopropyl phosphate -> 2-Oxoglutarate + H+ + L-Histidinol phosphate  (cytosol)
   Genes: sps_RS06500

9. histidinol-phosphatase, EC 4.2.1.19
   H2O + L-Histidinol phosphate -> L-Histidinol + Phosphate  (cytosol)
   Genes: sps_RS06505

10. histidinol dehydrogenase, EC 1.1.1.23
   H2O + L-Histidinol + 2 Nicotinamide adenine dinucleotide -> 3 H+ + L-Histidine + 2 Nicotinamide adenine dinucleotide - reduced  (cytosol)
   Genes: sps_RS06495

11. Histadine Ammonia Lyase, EC 4.3.1.3
   L-Histidine -> Ammonium + Urocanate  (cytosol)
   Genes: sps_RS27480

12. urocanase, EC 4.2.1.49
   H2O + Urocanate -> 4-Imidazolone-5-propanoate  (cytosol)
   Genes: sps_RS27485

13. imidazolonepropionase, EC 3.5.2.7
   4-Imidazolone-5-propanoate + H2O -> N-Formimidoyl-L-glutamate  (cytosol)
   Genes: sps_RS27495

14. formimidoylglutamase, EC 3.5.3.8
   N-Formimidoyl-L-glutamate + H2O -> Formamide + L-Glutamate  (cytosol)
   Genes: sps_RS15010

15. Histidyl-tRNA synthetase, EC 6.1.1.21
   ATP + L-Histidine + tRNA(His) -> AMP + L-Histidyl-tRNA(His) + Diphosphate  (cytosol)
   Genes: sps_RS18900